One subsystem of AGORA2 Enterococcus faecalis TX4244, a genome-scale metabolic model of Enterococcus faecalis TX4244, version 2.01: 14 reactions and 24 genes.

- N-acetyl-D-glucosamine + ATP -> N-acetyl-D-glucosamine 6-phosphate(2-) + ADP + H+ in the cytosol. N-Acetylglucosamine Kinase (EC 2.7.1.59), no gene assigned.
- N-acetyl-D-glucosamine 6-phosphate(2-) <-> N-Acetyl-D-glucosamine 1-phosphate in the cytosol. Phosphoacetylglucosamine Mutase (EC 5.4.2.3), encoded by WP_002356179.1 or HMPREF9497_RS12985.
- N-Acetyl-D-glucosamine 1-phosphate + H+ + UTP -> Diphosphate + UDP-N-acetyl-alpha-D-glucosamine(2-) in the cytosol. UDP-N-Acetylglucosamine Diphosphorylase (EC 2.7.7.23), encoded by 749494.3.39_5_4.peg.
- UDP-N-acetyl-alpha-D-glucosamine(2-) <-> UDP-N-acetyl-D-mannosamine in the cytosol. UDP-N-acetylglucosamine 2-epimerase (EC 5.1.3.14), encoded by HMPREF9497_RS04620 or WP_002394050.1.
- UDP-N-acetyl-D-mannosamine + Undecaprenyl diphospho N-acetyl-glucosamine <-> N-Acetyl-beta-D-mannosaminyl-1,4-N-acetyl-D- glucosaminyldiphosphoundecaprenol + H+ + UDP in the cytosol. beta-1,4-N-acetylmannosaminyltransferase (EC 2.4.1.187), no gene assigned.
- H2O + UDP-N-acetyl-alpha-D-glucosamine(2-) <-> N-acetyl-D-mannosamine + H+ + UDP in the cytosol. UDP-N-acetyl-D-glucosamine 2-epimerase (Hydrolysis) (EC 3.2.1.183, 5.1.3.14, 5.1.3.7), encoded by WP_002394050.1 or HMPREF9497_RS04620.
- N-acetyl-D-mannosamine + ATP -> N-acetyl-D-mannosamine 6-phosphate(2-) + ADP + H+ in the cytosol. N-Acetyl-D-Mannosamine Kinase (EC 2.7.1.60), encoded by WP_002362022.1.
- N-acetyl-D-mannosamine 6-phosphate(2-) <-> N-acetyl-D-glucosamine 6-phosphate(2-) in the cytosol. N-acetylmannosamine 6-phosphate epimerase (EC 5.1.3.9), encoded by WP_002370615.1 or HMPREF9497_RS17140 or WP_025187762.1.
- N-acetyl-D-glucosamine 6-phosphate(2-) + H2O -> Acetate + D-Glucosamine 6-phosphate in the cytosol. N-Acetylglucosamine-6-Phosphate Deacetylase (EC 3.5.1.25), encoded by WP_002386286.1 or WP_002357814.1 or HMPREF9497_RS09675 or HMPREF9497_RS04145.
- D-Glucosamine 6-phosphate + H2O -> D-Fructose 6-phosphate + Ammonium in the cytosol. Glucosamine-6-Phosphate Deaminase (EC 3.5.99.6), encoded by WP_002355352.1 or HMPREF9497_RS14220 or HMPREF9497_RS14145.
- D-Fructose 6-phosphate + L-glutamine -> D-Glucosamine 6-phosphate + L-glutamate in the cytosol. Glutamine-Fructose-6-Phosphate Transaminase (EC 2.6.1.16), encoded by 749494.3.2715.peg.
- UDP-N-acetyl-alpha-D-glucosamine(2-) <-> UDP-N-acetyl-D-galactosamine(2-) in the cytosol. UDP-N-Acetylglucosamine 4-Epimerase (EC 5.1.3.7), encoded by HMPREF9497_RS13465 or HMPREF9497_RS14000 or HMPREF9497_RS17305.
- Phosphoenolpyruvate + UDP-N-acetyl-alpha-D-glucosamine(2-) <-> phosphate + UDP-N-acetyl-3-O-(1-carboxyvinyl)-D-glucosamine in the cytosol. UDP-N-acetylglucosamine 1-carboxyvinyltransferase (EC 2.5.1.7), encoded by HMPREF9497_RS05355 or WP_002357969.1 or WP_002356562.1 or HMPREF9497_RS06820.
- UDP-glucosamine <-> UDP-galactosamine in the cytosol. UDPglucosamine 4-epimerase, encoded by HMPREF9497_RS17305 or HMPREF9497_RS13465 or HMPREF9497_RS14000.

Subsystem: Aminosugar metabolism